One subsystem of KBase model GCF_001484605.1, a genome-scale metabolic model of Pseudarthrobacter sulfonivorans: 3 reactions and 6 genes.
The model file names no subsystems; reactions are grouped by the subsystem or pathway that their identifiers have in BiGG, VMH, KEGG or MetaCyc, so a group may be only a fragment of its pathway.

1. 6-Carboxyhexanoyl-CoA:L-alanine C-carboxyhexanoyltransferase (decarboxylating), EC 2.3.1.47
   L-Alanine + H+ + Pimeloyl-CoA -> CoA + CO2 + 8-Amino-7-oxononanoate  (cytosol)
   Genes: AU252_RS00620 and AU252_RS22660

2. S-Adenosyl-L-methionine:8-amino-7-oxononanoate aminotransferase, EC 2.6.1.62
   S-Adenosyl-L-methionine + 8-Amino-7-oxononanoate <-> 7-8-Diaminononanoate + S-Adenosyl-4-methylthio-2-oxobutanoate  (cytosol)
   Genes: AU252_RS22655 and AU252_RS00615

3. 7,8-Diaminononanoate:carbon-dioxide cyclo-ligase, EC 6.3.3.3
   ATP + CO2 + 7-8-Diaminononanoate -> ADP + Phosphate + 3 H+ + Dethiobiotin  (cytosol)
   Genes: AU252_RS22665 and AU252_RS00625

Subsystem: Biotin metabolism